De Novo Triacylglycerol Biosynthesis TG(20:4(5Z,8Z,11Z,14Z)/20:3(5Z,8Z,11Z)/20:5(5Z,8Z,11Z,14Z,17Z)) (SMP0137965)

Organism: Mus musculus
Category: Metabolite Pathway / Metabolic

Summary
A triglyceride (TG, triacylglycerol, TAG, or triacylglyceride) is an ester derived from glycerol and three fatty acids. Triglycerides are the main constituents of body fat in humans and other animals, as well as vegetable fat. They are also present in the blood to enable the bidirectional transference of adipose fat and blood glucose from the liver, and are a major component of human skin oils. (Wikipedia) De novo biosynthesis of triglycerides is also known as the phosphatidic acid pathway, and it is mainly associated with the liver and adipose tissue. All membrane-localized enzymes are coloured dark green in the image. First, dihydroxyacetone phosphate (or glycerone phosphate) from glycolysis is used by the cytosolic enzyme glycerol-3-phosphate dehydrogenase [NAD(+)] to synthesize sn-glycerol 3-phosphate. Second, the mitochondrial outer membrane enzyme glycerol-3-phosphate acyltransferase esterifies an acyl-group to the sn-1 position of sn-glycerol 3-phosphate to form 1-acyl-sn-glycerol 3-phosphate (lysophosphatidic acid or LPA). The next three steps are localized to the endoplasmic reticulum membrane. The enzyme 1-acyl-sn-glycerol-3-phosphate acyltransferase converts LPA into phosphatidic acid (1,2-diacyl-sn-glycerol 3-phosphate) by esterifying an acyl-group to the sn-2 position of the glycerol backbone. Next, magnesium-dependent phosphatidate phosphatase catalyzes the conversion of phosphatidic acid into diacylglycerol. Last, the enzyme diacylglycerol O-acyltransferase synthesizes triacylglycerol from diacylglycerol and a fatty acyl-CoA.

Proteins
Glycerol-3-phosphate dehydrogenase [NAD(+)], cytoplasmic (Gpd1, P13707); Glycerol-3-phosphate dehydrogenase [NAD(+)], cytoplasmic (Gpd1, Q5DTS5); Glycerol-3-phosphate acyltransferase; 1-acyl-sn-glycerol-3-phosphate acyltransferase

Genes in the diagram
Gpam, Agpat1, Lpin1, Dgat1

Metabolites
Arachidonyl-CoA; Coenzyme A; DG(20:4(5Z,8Z,11Z,14Z)/20:3(5Z,8Z,11Z)/0:0); Dihydroxyacetone phosphate; Eicosapentaenoyl-CoA; Glycerol 3-phosphate; Hydrogen Ion; LysoPA(20:4(5Z,8Z,11Z,14Z)/0:0); Meadoyl-CoA; NAD; NADH; PA(20:4(5Z,8Z,11Z,14Z)/20:3(5Z,8Z,11Z)); Phosphate; TG(20:4(5Z,8Z,11Z,14Z)/20:3(5Z,8Z,11Z)/20:5(5Z,8Z,11Z,14Z,17Z)); Water

Reactions among these elements
1. Dihydroxyacetone phosphate + NADH => Glycerol 3-phosphate + NAD; enzyme: Glycerol-3-phosphate dehydrogenase [NAD(+)], cytoplasmic (Gpd1)
2. Arachidonyl-CoA + Glycerol 3-phosphate => Coenzyme A + LysoPA(20:4(5Z,8Z,11Z,14Z)/0:0); enzyme: Glycerol-3-phosphate acyltransferase (Gpam)
3. LysoPA(20:4(5Z,8Z,11Z,14Z)/0:0) + Meadoyl-CoA => Coenzyme A + PA(20:4(5Z,8Z,11Z,14Z)/20:3(5Z,8Z,11Z)); enzyme: 1-Acyl-sn-glycerol-3-phosphate acyltransferase
4. PA(20:4(5Z,8Z,11Z,14Z)/20:3(5Z,8Z,11Z)) + Water => DG(20:4(5Z,8Z,11Z,14Z)/20:3(5Z,8Z,11Z)/0:0) + Phosphate; enzyme: Phosphatidate phosphatase
5. DG(20:4(5Z,8Z,11Z,14Z)/20:3(5Z,8Z,11Z)/0:0) + Eicosapentaenoyl-CoA => TG(20:4(5Z,8Z,11Z,14Z)/20:3(5Z,8Z,11Z)/20:5(5Z,8Z,11Z,14Z,17Z)) + Coenzyme A; enzyme: Diacylglycerol O-acyltransferase

References
PMID 3027100, PMID 3755721, PMID 3015943, PMID 1721057, PMID 16682971, PMID 16141072, PMID 9299423, PMID 14656967, PMID 15367102, PMID 11792863, PMID 11138012, PMID 9789033